Latilactobacillus_curvatus_ELA204092__testmultiplegenomes.RAST.fbamodel (TheMEMOLab/SalmonMicrobialGenomeAtlas_SMGA): Reactions with no subsystem (part 2 of 2)
Organism: Latilactobacillus curvatus
194 reactions and 173 genes.

reaction | equation | compartment | EC | gene rule | PMID
rxn08309_c0: CDP-diacylglycerol synthetase (n-C16:0) | CTP + 1,2-dihexadecanoyl-sn-glycerol 3-phosphate -> PPi + H+ + CDP-1,2-dihexadecanoylglycerol | cytosol_0 | 2.7.7.41 | Latilactobacillus_curvatus_ELA204092__testmultiplegenomes.RAST.CDS.1214 | -
rxn03406_c0: Undecaprenyl-diphospho-N-acetylmuramoyl-(N-acetylglucosamine)- | ATP + NH3 + Undecaprenyl-diphospho-N-acetylmuramoyl-(N-acetylglucosamine)-L-alanyl-D-glutamyl-L-lysyl-D-alanyl-D-alanine -> ADP + Phosphate + H+ + Undecaprenyl-diphospho-N-acetylmuramoyl-(N-acetylglucosamine)-L-alanyl-D-glutaminyl-L-lysyl-D-alanyl-D-alanine | cytosol_0 | 6.3.1.2 | Latilactobacillus_curvatus_ELA204092__testmultiplegenomes.RAST.CDS.1313 | -
rxn09562_c0: guanylate kinase (GMP:dATP) | H+ + dATP + GMP <-> GDP + dADP | cytosol_0 | - | Latilactobacillus_curvatus_ELA204092__testmultiplegenomes.RAST.CDS.1796 or Latilactobacillus_curvatus_ELA204092__testmultiplegenomes.RAST.CDS.1494 | -
rxn13784_c0: RNA transcription | -> RNA transcription | cytosol_0 | - | Latilactobacillus_curvatus_ELA204092__testmultiplegenomes.RAST.CDS.773 and Latilactobacillus_curvatus_ELA204092__testmultiplegenomes.RAST.CDS.1675 and (Latilactobacillus_curvatus_ELA204092__testmultiplegenomes.RAST.CDS.740 or Latilactobacillus_curvatus_ELA204092__testmultiplegenomes.RAST.CDS.1844 or Latilactobacillus_curvatus_ELA204092__testmultiplegenomes.RAST.CDS.496 or Latilactobacillus_curvatus_ELA204092__testmultiplegenomes.RAST.CDS.739) and Latilactobacillus_curvatus_ELA204092__testmultiplegenomes.RAST.CDS.1032 and (Latilactobacillus_curvatus_ELA204092__testmultiplegenomes.RAST.CDS.496 or Latilactobacillus_curvatus_ELA204092__testmultiplegenomes.RAST.CDS.739 or Latilactobacillus_curvatus_ELA204092__testmultiplegenomes.RAST.CDS.1844 or Latilactobacillus_curvatus_ELA204092__testmultiplegenomes.RAST.CDS.740) and Latilactobacillus_curvatus_ELA204092__testmultiplegenomes.RAST.CDS.1198 and Latilactobacillus_curvatus_ELA204092__testmultiplegenomes.RAST.CDS.946 and Latilactobacillus_curvatus_ELA204092__testmultiplegenomes.RAST.CDS.1033 and (Latilactobacillus_curvatus_ELA204092__testmultiplegenomes.RAST.CDS.1442 or Latilactobacillus_curvatus_ELA204092__testmultiplegenomes.RAST.CDS.307) | -
rxn08893_c0: murein D,D-carboxypeptidase (murein5p4p) (periplasm) | H2O + two linked disacharide pentapeptide and tetrapeptide murein units (uncrosslinked, middle of chain) <-> D-Alanine + two linked disacharide tetrapeptide murein units (uncrosslinked, middle of chain) | cytosol_0 | 3.4.16.4 | Latilactobacillus_curvatus_ELA204092__testmultiplegenomes.RAST.CDS.1089 or Latilactobacillus_curvatus_ELA204092__testmultiplegenomes.RAST.CDS.585 | -
rxn10317_c0: myristoyl-lipoteichoic acid synthesis (n=24), unlinked, D-alanine substituted | 24 ATP + 24 D-Alanine + Myristoyllipoteichoic acid (n=24), linked, unsubstituted -> 24 PPi + 24 AMP + 50 H+ + Myristoyllipoteichoic acid (n=24), linked, D-alanine substituted | cytosol_0 | - | Latilactobacillus_curvatus_ELA204092__testmultiplegenomes.RAST.CDS.482 | -
rxn10322_c0: isopentadecanoyl-lipoteichoic acid synthesis (n=24), unlinked, D-alanine substituted | 24 ATP + 24 D-Alanine + Isopentadecanoyllipoteichoic acid (n=24), linked, unsubstituted -> 24 PPi + 24 AMP + 48 H+ + Isopentadecanoyllipoteichoic acid (n=24), linked, D-alanine substituted | cytosol_0 | - | Latilactobacillus_curvatus_ELA204092__testmultiplegenomes.RAST.CDS.482 | -
rxn10321_c0: isotetradecanoyl-lipoteichoic acid synthesis (n=24), unlinked, D-alanine substituted | 24 ATP + 24 D-Alanine + Isotetradecanoyllipoteichoic acid (n=24), linked, unsubstituted -> 24 PPi + 24 AMP + 48 H+ + Isotetradecanoyllipoteichoic acid (n=24), linked, D-alanine substituted | cytosol_0 | - | Latilactobacillus_curvatus_ELA204092__testmultiplegenomes.RAST.CDS.482 | -
rxn09359_c0: UDP-N-acetylmuramoyl-L-alanyl-D-gamma-glutamyl-meso-2,6-diaminopimelate-D-alanine L,D-carboxypeptidase | H2O + UDP-N-acetylmuramoyl-L-alanyl-D-gamma-glutamyl-meso-2,6-diaminopimelate-D-alanine <-> D-Alanine + UDP-N-acetylmuramoyl-L-alanyl-D-gamma-glutamyl-meso-2-6-diaminopimelate | cytosol_0 | - | Latilactobacillus_curvatus_ELA204092__testmultiplegenomes.RAST.CDS.864 or Latilactobacillus_curvatus_ELA204092__testmultiplegenomes.RAST.CDS.865 | -
rxn10316_c0: palmitoyl-lipoteichoic acid synthesis (n=24), unlinked, D-alanine substituted | 24 ATP + 24 D-Alanine + Palmitoyllipoteichoic acid (n=24), linked, unsubstituted -> 24 PPi + 24 AMP + 48 H+ + Palmitoyllipoteichoic acid (n=24), linked, D-alanine substituted | cytosol_0 | - | Latilactobacillus_curvatus_ELA204092__testmultiplegenomes.RAST.CDS.482 | -
rxn10324_c0: isohexadecanoyl-lipoteichoic acid synthesis (n=24), unlinked, D-alanine substituted | 24 ATP + 24 D-Alanine + Isohexadecanoyllipoteichoic acid (n=24), linked, unsubstituted -> 24 PPi + 24 AMP + 48 H+ + Isohexadecanoyllipoteichoic acid (n=24), linked, D-alanine substituted | cytosol_0 | - | Latilactobacillus_curvatus_ELA204092__testmultiplegenomes.RAST.CDS.482 | -
rxn10323_c0: anteisopentadecanoyl-lipoteichoic acid synthesis (n=24), unlinked, D-alanine substituted | 24 ATP + 24 D-Alanine + Anteisopentadecanoyllipoteichoic acid (n=24), linked, unsubstituted -> 24 PPi + 24 AMP + 47 H+ + Anteisopentadecanoyllipoteichoic acid (n=24), linked, D-alanine substituted | cytosol_0 | - | Latilactobacillus_curvatus_ELA204092__testmultiplegenomes.RAST.CDS.482 | -
rxn10191_c0: D-alanine-poly(phosphoribitol) ligase | 45 ATP + 45 D-Alanine + Prenol-45n teichoic acid -> 45 PPi + 45 AMP + 90 H+ + Prenol-45n teichoic acid-alanine substituted | cytosol_0 | 6.1.1.13 | Latilactobacillus_curvatus_ELA204092__testmultiplegenomes.RAST.CDS.480 and Latilactobacillus_curvatus_ELA204092__testmultiplegenomes.RAST.CDS.482 and Latilactobacillus_curvatus_ELA204092__testmultiplegenomes.RAST.CDS.479 and Latilactobacillus_curvatus_ELA204092__testmultiplegenomes.RAST.CDS.481 | -
rxn10319_c0: isoheptadecanoyl-lipoteichoic acid synthesis (n=24), unlinked, D-alanine substituted | 24 ATP + 24 D-Alanine + Isoheptadecanoyllipoteichoic acid (n=24), linked, unsubstituted -> 24 PPi + 24 AMP + 48 H+ + Isoheptadecanoyllipoteichoic acid (n=24), linked, D-alanine substituted | cytosol_0 | - | Latilactobacillus_curvatus_ELA204092__testmultiplegenomes.RAST.CDS.482 | -
rxn08890_c0: murein D,D-carboxypeptidase (murein5px4p) (periplasm) | H2O + two disacharide linked murein units, pentapeptide crosslinked tetrapeptide (A2pm->D-ala) (middle of chain) <-> D-Alanine + two disacharide linked murein units, tetrapeptide corsslinked tetrapeptide (A2pm->D-ala) (middle of chain) | cytosol_0 | 3.4.16.4 | Latilactobacillus_curvatus_ELA204092__testmultiplegenomes.RAST.CDS.585 or Latilactobacillus_curvatus_ELA204092__testmultiplegenomes.RAST.CDS.1089 | -
rxn10320_c0: anteisoheptadecanoyl-lipoteichoic acid synthesis (n=24), unlinked, D-alanine substituted | 24 ATP + 24 D-Alanine + Anteisoheptadecanoyllipoteichoic acid (n=24), linked, unsubstituted -> 24 PPi + 24 AMP + 48 H+ + Anteisoheptadecanoyllipoteichoic acid (n=24), linked, D-alanine substituted | cytosol_0 | - | Latilactobacillus_curvatus_ELA204092__testmultiplegenomes.RAST.CDS.482 | -
rxn10318_c0: stearoyl-lipoteichoic acid synthesis (n=24), unlinked, D-alanine substituted | 24 ATP + 24 D-Alanine + Stearoyllipoteichoic acid (n=24), linked, unsubstituted -> 24 PPi + 24 AMP + 48 H+ + Stearoyllipoteichoic acid (n=24), linked, D-alanine substituted | cytosol_0 | - | Latilactobacillus_curvatus_ELA204092__testmultiplegenomes.RAST.CDS.482 | -
rxn01133_c0: Acetyl-CoA:maltose O-acetyltransferase | Acetyl-CoA + Maltose -> CoA + Acetyl-maltose | cytosol_0 | 2.3.1.79 | Latilactobacillus_curvatus_ELA204092__testmultiplegenomes.RAST.CDS.1047 | -
rxn12643_c0: aminopeptidase | H2O + Ala-Leu -> L-Alanine + L-Leucine | cytosol_0 | 3.4.13.18 | Latilactobacillus_curvatus_ELA204092__testmultiplegenomes.RAST.CDS.1576 | -
rxn13782_c0: Protein biosynthesis | -> Protein biosynthesis | cytosol_0 | - | (Latilactobacillus_curvatus_ELA204092__testmultiplegenomes.RAST.CDS.573 and Latilactobacillus_curvatus_ELA204092__testmultiplegenomes.RAST.CDS.757 and Latilactobacillus_curvatus_ELA204092__testmultiplegenomes.RAST.CDS.956 and Latilactobacillus_curvatus_ELA204092__testmultiplegenomes.RAST.CDS.758 and Latilactobacillus_curvatus_ELA204092__testmultiplegenomes.RAST.CDS.1269 and Latilactobacillus_curvatus_ELA204092__testmultiplegenomes.RAST.CDS.600 and Latilactobacillus_curvatus_ELA204092__testmultiplegenomes.RAST.CDS.303 and Latilactobacillus_curvatus_ELA204092__testmultiplegenomes.RAST.CDS.762 and Latilactobacillus_curvatus_ELA204092__testmultiplegenomes.RAST.CDS.1532 and Latilactobacillus_curvatus_ELA204092__testmultiplegenomes.RAST.CDS.1773 and Latilactobacillus_curvatus_ELA204092__testmultiplegenomes.RAST.CDS.770 and Latilactobacillus_curvatus_ELA204092__testmultiplegenomes.RAST.CDS.1073 and Latilactobacillus_curvatus_ELA204092__testmultiplegenomes.RAST.CDS.1079 and Latilactobacillus_curvatus_ELA204092__testmultiplegenomes.RAST.CDS.743 and Latilactobacillus_curvatus_ELA204092__testmultiplegenomes.RAST.CDS.1667 and Latilactobacillus_curvatus_ELA204092__testmultiplegenomes.RAST.CDS.1427 and (Latilactobacillus_curvatus_ELA204092__testmultiplegenomes.RAST.CDS.1301 or Latilactobacillus_curvatus_ELA204092__testmultiplegenomes.RAST.CDS.646) and Latilactobacillus_curvatus_ELA204092__testmultiplegenomes.RAST.CDS.1490 and Latilactobacillus_curvatus_ELA204092__testmultiplegenomes.RAST.CDS.1483 and Latilactobacillus_curvatus_ELA204092__testmultiplegenomes.RAST.CDS.748 and Latilactobacillus_curvatus_ELA204092__testmultiplegenomes.RAST.CDS.142 and (Latilactobacillus_curvatus_ELA204092__testmultiplegenomes.RAST.CDS.702 or Latilactobacillus_curvatus_ELA204092__testmultiplegenomes.RAST.CDS.163) and Latilactobacillus_curvatus_ELA204092__testmultiplegenomes.RAST.CDS.143 and Latilactobacillus_curvatus_ELA204092__testmultiplegenomes.RAST.CDS.947 and Latilactobacillus_curvatus_ELA204092__testmultiplegenomes.RAST.CDS.755 and Latilactobacillus_curvatus_ELA204092__testmultiplegenomes.RAST.CDS.818 and Latilactobacillus_curvatus_ELA204092__testmultiplegenomes.RAST.CDS.752 and Latilactobacillus_curvatus_ELA204092__testmultiplegenomes.RAST.CDS.747 and Latilactobacillus_curvatus_ELA204092__testmultiplegenomes.RAST.CDS.1105 and Latilactobacillus_curvatus_ELA204092__testmultiplegenomes.RAST.CDS.817 and Latilactobacillus_curvatus_ELA204092__testmultiplegenomes.RAST.CDS.760 and Latilactobacillus_curvatus_ELA204092__testmultiplegenomes.RAST.CDS.954 and Latilactobacillus_curvatus_ELA204092__testmultiplegenomes.RAST.CDS.754 and Latilactobacillus_curvatus_ELA204092__testmultiplegenomes.RAST.CDS.774 and Latilactobacillus_curvatus_ELA204092__testmultiplegenomes.RAST.CDS.780 and Latilactobacillus_curvatus_ELA204092__testmultiplegenomes.RAST.CDS.1271 and Latilactobacillus_curvatus_ELA204092__testmultiplegenomes.RAST.CDS.1446 and Latilactobacillus_curvatus_ELA204092__testmultiplegenomes.RAST.CDS.1445 and Latilactobacillus_curvatus_ELA204092__testmultiplegenomes.RAST.CDS.771 and Latilactobacillus_curvatus_ELA204092__testmultiplegenomes.RAST.CDS.756 and Latilactobacillus_curvatus_ELA204092__testmultiplegenomes.RAST.CDS.772 and Latilactobacillus_curvatus_ELA204092__testmultiplegenomes.RAST.CDS.1477 and Latilactobacillus_curvatus_ELA204092__testmultiplegenomes.RAST.CDS.742 and Latilactobacillus_curvatus_ELA204092__testmultiplegenomes.RAST.CDS.1395 and Latilactobacillus_curvatus_ELA204092__testmultiplegenomes.RAST.CDS.139 and Latilactobacillus_curvatus_ELA204092__testmultiplegenomes.RAST.CDS.765 and Latilactobacillus_curvatus_ELA204092__testmultiplegenomes.RAST.CDS.1221 and Latilactobacillus_curvatus_ELA204092__testmultiplegenomes.RAST.CDS.753 and Latilactobacillus_curvatus_ELA204092__testmultiplegenomes.RAST.CDS.759 and Latilactobacillus_curvatus_ELA204092__testmultiplegenomes.RAST.CDS.468 and Latilactobacillus_curvatus_ELA204092__testmultiplegenomes.RAST.CDS.1461 and Latilactobacillus_curvatus_ELA204092__testmultiplegenomes.RAST.CDS.1663 and Latilactobacillus_curvatus_ELA204092__testmultiplegenomes.RAST.CDS.750 and Latilactobacillus_curvatus_ELA204092__testmultiplegenomes.RAST.CDS.763 and Latilactobacillus_curvatus_ELA204092__testmultiplegenomes.RAST.CDS.612 and Latilactobacillus_curvatus_ELA204092__testmultiplegenomes.RAST.CDS.1520 and Latilactobacillus_curvatus_ELA204092__testmultiplegenomes.RAST.CDS.120 and Latilactobacillus_curvatus_ELA204092__testmultiplegenomes.RAST.CDS.635 and Latilactobacillus_curvatus_ELA204092__testmultiplegenomes.RAST.CDS.958 and Latilactobacillus_curvatus_ELA204092__testmultiplegenomes.RAST.CDS.1507 and Latilactobacillus_curvatus_ELA204092__testmultiplegenomes.RAST.CDS.751 and Latilactobacillus_curvatus_ELA204092__testmultiplegenomes.RAST.CDS.162 and Latilactobacillus_curvatus_ELA204092__testmultiplegenomes.RAST.CDS.749 and Latilactobacillus_curvatus_ELA204092__testmultiplegenomes.RAST.CDS.1877 and Latilactobacillus_curvatus_ELA204092__testmultiplegenomes.RAST.CDS.1509 and Latilactobacillus_curvatus_ELA204092__testmultiplegenomes.RAST.CDS.1270 and Latilactobacillus_curvatus_ELA204092__testmultiplegenomes.RAST.CDS.1453 and Latilactobacillus_curvatus_ELA204092__testmultiplegenomes.RAST.CDS.764 and Latilactobacillus_curvatus_ELA204092__testmultiplegenomes.RAST.CDS.761 and Latilactobacillus_curvatus_ELA204092__testmultiplegenomes.RAST.CDS.781 and Latilactobacillus_curvatus_ELA204092__testmultiplegenomes.RAST.CDS.434 and Latilactobacillus_curvatus_ELA204092__testmultiplegenomes.RAST.CDS.107 and Latilactobacillus_curvatus_ELA204092__testmultiplegenomes.RAST.CDS.766 and Latilactobacillus_curvatus_ELA204092__testmultiplegenomes.RAST.CDS.641) or Latilactobacillus_curvatus_ELA204092__testmultiplegenomes.RAST.CDS.1400 or Latilactobacillus_curvatus_ELA204092__testmultiplegenomes.RAST.CDS.642 or Latilactobacillus_curvatus_ELA204092__testmultiplegenomes.RAST.CDS.634 | -
rxn03269_c0: dTDP-6-deoxy-L-mannose:NADP+ 4-oxidoreductase | NADP + GDP-L-rhamnose <-> NADPH + H+ + GDP-4-oxo-L-rhamnose | cytosol_0 | 1.1.1.133 | Latilactobacillus_curvatus_ELA204092__testmultiplegenomes.RAST.CDS.1241 or Latilactobacillus_curvatus_ELA204092__testmultiplegenomes.RAST.CDS.45 | -
rxn08073_c0: N-Acetyl-D-glucosamine(anhydrous)N-Acetylmuramyl-tripeptide amidase | H2O + N-Acetyl-D-glucosamine(anhydrous)N-Acetylmuramyl-tripeptide <-> L-alanine-D-glutamate-meso-2,6-diaminoheptanedioate + N-Acetyl-D-glucosamine(anhydrous)N-Acetylmuramic acid | cytosol_0 | - | Latilactobacillus_curvatus_ELA204092__testmultiplegenomes.RAST.CDS.1462 or Latilactobacillus_curvatus_ELA204092__testmultiplegenomes.RAST.CDS.1777 | -
rxn08123_c0: anhydrous-N-Acetylmuramyl-tripeptide amidase | H2O + 1,6-anhydrous-N-Acetylmuramyl-tripeptide <-> L-alanine-D-glutamate-meso-2,6-diaminoheptanedioate + 1,6-anhydrous-N-Acetylmuramate | cytosol_0 | - | Latilactobacillus_curvatus_ELA204092__testmultiplegenomes.RAST.CDS.1777 or Latilactobacillus_curvatus_ELA204092__testmultiplegenomes.RAST.CDS.1462 | -
rxn08124_c0: anhydrous-N-Acetylmuramyl-tetrapeptide amidase | H2O + 1,6-anhydrous-N-Acetylmuramyl-tetrapeptide <-> L-alanine-D-glutamate-meso-2,6-diaminoheptanedioate-D-alanine + 1,6-anhydrous-N-Acetylmuramate | cytosol_0 | - | Latilactobacillus_curvatus_ELA204092__testmultiplegenomes.RAST.CDS.1777 or Latilactobacillus_curvatus_ELA204092__testmultiplegenomes.RAST.CDS.1462 | -
rxn10258_c0: isohexadecanoyl-Diacylglycerol kinase | ATP + 1,2-Diisohexadecanoyl-sn-glycerol -> ADP + 1,2-diisohexadecanoyl-sn-glycerol 3-phosphate | cytosol_0 | 2.7.1.107 | Latilactobacillus_curvatus_ELA204092__testmultiplegenomes.RAST.CDS.1449 | -
rxn10225_c0: isohexadecanoyl-phosphatidate cytidylyltransferase | CTP + 1,2-diisohexadecanoyl-sn-glycerol 3-phosphate -> PPi + H+ + CDP-1,2-diisohexadecanoylglycerol | cytosol_0 | 2.7.7.41 | Latilactobacillus_curvatus_ELA204092__testmultiplegenomes.RAST.CDS.1214 | -
rxn08847_c0: Lysophospholipase L2 (2-acylglycerophosphoglycerol, n-C14:1) | H2O + 2-Acyl-sn-glycero-3-phosphoglycerol tetradec-7-enoyl -> H+ + Glycerophosphoglycerol + tetradecenoate | cytosol_0 | 3.1.1.5 | Latilactobacillus_curvatus_ELA204092__testmultiplegenomes.RAST.CDS.116 | -
rxn08299_c0: diacylglycerol kinase (n-C18:0) | ATP + 1,2-Diacyl-sn-glycerol dioctadecanoyl -> ADP + 1,2-dioctadecanoyl-sn-glycerol 3-phosphate | cytosol_0 | 2.7.1.107 | Latilactobacillus_curvatus_ELA204092__testmultiplegenomes.RAST.CDS.1449 | -
rxn08311_c0: CDP-diacylglycerol synthetase (n-C18:0) | CTP + 1,2-dioctadecanoyl-sn-glycerol 3-phosphate -> PPi + H+ + CDP-1,2-dioctadecanoylglycerol | cytosol_0 | 2.7.7.41 | Latilactobacillus_curvatus_ELA204092__testmultiplegenomes.RAST.CDS.1214 | -
rxn01103_c0: 3-Phospho-D-glyceroyl phosphate phosphohydrolase | H2O + 1,3-Bisphospho-D-glycerate -> Phosphate + H+ + 3-Phosphoglycerate | cytosol_0 | 3.6.1.7 | Latilactobacillus_curvatus_ELA204092__testmultiplegenomes.RAST.CDS.158 | -
rxn00547_c0: ATP:D-fructose 6-phosphotransferase | ATP + D-Fructose -> ADP + H+ + D-fructose-6-phosphate | cytosol_0 | 2.7.1.1, 2.7.1.4 | Latilactobacillus_curvatus_ELA204092__testmultiplegenomes.RAST.CDS.1612 | -
rxn00558_c0: D glucose 6 phosphate aldose ketose isomerase | D-glucose-6-phosphate <-> D-fructose-6-phosphate | cytosol_0 | 5.3.1.9 | Latilactobacillus_curvatus_ELA204092__testmultiplegenomes.RAST.CDS.1383 | -
rxn00559_c0: D mannose 6 phosphate aldose ketose isomerase | D-mannose-6-phosphate <-> D-fructose-6-phosphate | cytosol_0 | 5.3.1.8 | Latilactobacillus_curvatus_ELA204092__testmultiplegenomes.RAST.CDS.512 | -
rxn08025_c0: Arbutin 6-phosphate glucohydrolase | H2O + Arbutin-6P <-> D-glucose-6-phosphate + Quinol | cytosol_0 | 3.2.1.86 | Latilactobacillus_curvatus_ELA204092__testmultiplegenomes.RAST.CDS.1687 or Latilactobacillus_curvatus_ELA204092__testmultiplegenomes.RAST.CDS.1686 or Latilactobacillus_curvatus_ELA204092__testmultiplegenomes.RAST.CDS.1285 or Latilactobacillus_curvatus_ELA204092__testmultiplegenomes.RAST.CDS.1694 or Latilactobacillus_curvatus_ELA204092__testmultiplegenomes.RAST.CDS.1693 or Latilactobacillus_curvatus_ELA204092__testmultiplegenomes.RAST.CDS.784 or Latilactobacillus_curvatus_ELA204092__testmultiplegenomes.RAST.CDS.1688 or Latilactobacillus_curvatus_ELA204092__testmultiplegenomes.RAST.CDS.1769 | -
rxn04020_c0: trehalose 6-phosphate:phosphate b-D-glucosyltransferase | D-glucose-6-phosphate + beta-D-Glucose 1-phosphate -> Phosphate + Trehalose 6-phosphate | cytosol_0 | 2.4.1.216 | Latilactobacillus_curvatus_ELA204092__testmultiplegenomes.RAST.CDS.1821 | -
rxn09992_c0: 6 phospho beta glucosidase | H2O + Salicin-6P -> D-glucose-6-phosphate + Saligenin | cytosol_0 | - | Latilactobacillus_curvatus_ELA204092__testmultiplegenomes.RAST.CDS.1687 or Latilactobacillus_curvatus_ELA204092__testmultiplegenomes.RAST.CDS.1686 or Latilactobacillus_curvatus_ELA204092__testmultiplegenomes.RAST.CDS.1285 or Latilactobacillus_curvatus_ELA204092__testmultiplegenomes.RAST.CDS.1694 or Latilactobacillus_curvatus_ELA204092__testmultiplegenomes.RAST.CDS.1693 or Latilactobacillus_curvatus_ELA204092__testmultiplegenomes.RAST.CDS.784 or Latilactobacillus_curvatus_ELA204092__testmultiplegenomes.RAST.CDS.1688 or Latilactobacillus_curvatus_ELA204092__testmultiplegenomes.RAST.CDS.1769 | -
rxn10253_c0: isoheptadecanoyl-Diacylglycerol kinase | ATP + 1,2-Diisoheptadecanoyl-sn-glycerol <-> ADP + 1,2-diisoheptadecanoyl-sn-glycerol 3-phosphate | cytosol_0 | 2.7.1.107 | Latilactobacillus_curvatus_ELA204092__testmultiplegenomes.RAST.CDS.1449 | -
rxn10220_c0: isoheptadecanoyl-phosphatidate cytidylyltransferase | CTP + 1,2-diisoheptadecanoyl-sn-glycerol 3-phosphate -> PPi + H+ + CDP-1,2-diisoheptadecanoylglycerol | cytosol_0 | 2.7.7.41 | Latilactobacillus_curvatus_ELA204092__testmultiplegenomes.RAST.CDS.1214 | -
rxn10313_c0: isopentadecanoyl-lipoteichoic acid synthesis (n=24), linked, N-acetylglucosamine substituted | 24 UDP-N-acetylglucosamine + Isopentadecanoyllipoteichoic acid (n=24), linked, unsubstituted <-> 24 UDP + Isopentadecanoyllipoteichoic acid (n=24), linked, N-acetyl-D-glucosamine | cytosol_0 | 2.7.8.- | Latilactobacillus_curvatus_ELA204092__testmultiplegenomes.RAST.CDS.385 | -
rxn04132_c0: rxn04132 | H2O + 5-Hydroxyisourate -> CO2 + H+ + (R)-Allantoin | cytosol_0 | - | unknown gene | -
rxn10257_c0: anteisopentadecanoyl-Diacylglycerol kinase | ATP + 1,2-Dianteisopentadecanoyl-sn-glycerol <-> ADP + 1,2-dianteisopentadecanoyl-sn-glycerol 3-phosphate | cytosol_0 | 2.7.1.107 | Latilactobacillus_curvatus_ELA204092__testmultiplegenomes.RAST.CDS.1449 | -
rxn10224_c0: anteisopentadecanoyl-phosphatidate cytidylyltransferase | CTP + 1,2-dianteisopentadecanoyl-sn-glycerol 3-phosphate -> PPi + H+ + CDP-1,2-dianteisopentadecanoylglycerol | cytosol_0 | 2.7.7.41 | Latilactobacillus_curvatus_ELA204092__testmultiplegenomes.RAST.CDS.1214 | -
rxn09010_c0: 5'-nucleotidase (dIMP) | H2O + dIMP -> Phosphate + Deoxyinosine | cytosol_0 | 3.1.3.5 | Latilactobacillus_curvatus_ELA204092__testmultiplegenomes.RAST.CDS.356 | -
rxn08840_c0: Lysophospholipase L2 (2-acylglycerophosphoethanolamine, n-C14:1) | H2O + 2-Acyl-sn-glycero-3-phosphoethanolamine tetradec-7-enoyl -> H+ + Glycerophosphoethanolamine + tetradecenoate | cytosol_0 | 3.1.1.5 | Latilactobacillus_curvatus_ELA204092__testmultiplegenomes.RAST.CDS.116 | -
rxn03892_c0: PPTT | Isopentenyldiphosphate + pendp -> PPi + H+ + all-trans-Hexaprenyl diphosphate | cytosol_0 | 2.5.1.-, 2.5.1.33 | Latilactobacillus_curvatus_ELA204092__testmultiplegenomes.RAST.CDS.651 or Latilactobacillus_curvatus_ELA204092__testmultiplegenomes.RAST.CDS.652 | -
rxn03891_c0: trans-hexaprenyltranstransferase | Isopentenyldiphosphate + all-trans-Hexaprenyl diphosphate -> PPi + H+ + all-trans-Heptaprenyl diphosphate | cytosol_0 | 2.5.1.-, 2.5.1.30 | Latilactobacillus_curvatus_ELA204092__testmultiplegenomes.RAST.CDS.651 and Latilactobacillus_curvatus_ELA204092__testmultiplegenomes.RAST.CDS.652 | -
rxn12008_c0: rxn12008 | Isopentenyldiphosphate + all-trans-Heptaprenyl diphosphate -> PPi + Farnesylfarnesylgeraniol + H+ | cytosol_0 | 2.5.1.- | unknown gene | -
rxn10309_c0: stearoyl-lipoteichoic acid synthesis (n=24), linked, N-acetylglucosamine substituted | 24 UDP-N-acetylglucosamine + Stearoyllipoteichoic acid (n=24), linked, unsubstituted <-> 24 UDP + Stearoyllipoteichoic acid (n=24), linked, N-acetyl-D-glucosamine | cytosol_0 | 2.7.8.- | Latilactobacillus_curvatus_ELA204092__testmultiplegenomes.RAST.CDS.385 | -
rxn10315_c0: isohexadecanoyl-lipoteichoic acid synthesis (n=24), linked, N-acetylglucosamine substituted | 24 UDP-N-acetylglucosamine + Isohexadecanoyllipoteichoic acid (n=24), linked, unsubstituted <-> 24 UDP + Isohexadecanoyllipoteichoic acid (n=24), linked, N-acetyl-D-glucosamine | cytosol_0 | 2.7.8.- | Latilactobacillus_curvatus_ELA204092__testmultiplegenomes.RAST.CDS.385 | -
rxn08819_c0: Lysophospholipase L2 (2-acylglycerophosphotidate, n-C14:1) | H2O + 2-tetradec-7-enoyl-sn-glycerol 3-phosphate -> 2 H+ + Glycerol-3-phosphate + tetradecenoate | cytosol_0 | 3.1.1.5 | Latilactobacillus_curvatus_ELA204092__testmultiplegenomes.RAST.CDS.116 | -
rxn08898_c0: murein D,D-endopeptidase (murein4px4px4p) (periplasm) | H2O + three disacharide linked murein units (tetrapeptide crosslinked tetrapeptide (A2pm->D-ala) & tetrapeptide corsslinked tetrapeptide (A2pm->D-ala)) (middle of chain) <-> three disacharide linked murein units (tetrapeptide crosslinked tetrapeptide (A2pm->D-ala), one uncrosslinked tetrapaptide) (middle of chain) | cytosol_0 | - | Latilactobacillus_curvatus_ELA204092__testmultiplegenomes.RAST.CDS.585 or Latilactobacillus_curvatus_ELA204092__testmultiplegenomes.RAST.CDS.1089 | -
rxn08294_c0: diacylglycerol kinase (n-C12:0) | ATP + 1,2-Diacyl-sn-glycerol didodecanoyl -> ADP + 1,2-didodecanoyl-sn-glycerol 3-phosphate | cytosol_0 | 2.7.1.107 | Latilactobacillus_curvatus_ELA204092__testmultiplegenomes.RAST.CDS.1449 | -
rxn08306_c0: CDP-diacylglycerol synthetase (n-C12:0) | CTP + 1,2-didodecanoyl-sn-glycerol 3-phosphate -> PPi + H+ + CDP-1,2-didodecanoylglycerol | cytosol_0 | 2.7.7.41 | Latilactobacillus_curvatus_ELA204092__testmultiplegenomes.RAST.CDS.1214 | -
rxn00608_c0: 6 phospho beta D glucosyl 1 4 D glucose 6 phosphoglucohydrolase | H2O + cellobiose 6-phoshate -> D-Glucose + D-glucose-6-phosphate | cytosol_0 | 3.2.1.86 | Latilactobacillus_curvatus_ELA204092__testmultiplegenomes.RAST.CDS.1769 or Latilactobacillus_curvatus_ELA204092__testmultiplegenomes.RAST.CDS.1688 or Latilactobacillus_curvatus_ELA204092__testmultiplegenomes.RAST.CDS.784 or Latilactobacillus_curvatus_ELA204092__testmultiplegenomes.RAST.CDS.1693 or Latilactobacillus_curvatus_ELA204092__testmultiplegenomes.RAST.CDS.1694 or Latilactobacillus_curvatus_ELA204092__testmultiplegenomes.RAST.CDS.1285 or Latilactobacillus_curvatus_ELA204092__testmultiplegenomes.RAST.CDS.1686 or Latilactobacillus_curvatus_ELA204092__testmultiplegenomes.RAST.CDS.1687 | -
rxn03409_c0: Undecaprenyl-diphospho-N-acetylmuramoyl-(N-acetylglucosamine)- | ATP + NH3 + Undecaprenyl-diphospho-N-acetylmuramoyl--N-acetylglucosamine-L-ala-D-glu-meso-2-6-diaminopimeloyl-D-ala-D-ala -> ADP + Phosphate + H+ + Undecaprenyl-diphospho-N-acetylmuramoyl-(N-acetylglucosamine)-L-alanyl-D-glutaminyl-meso-2,6-diaminopimeloyl-D-alanyl-D-alanine | cytosol_0 | 6.3.1.2 | Latilactobacillus_curvatus_ELA204092__testmultiplegenomes.RAST.CDS.1313 | -
rxn04133_c0: rxn04133 | H2O + 5-Hydroxyisourate -> CO2 + H+ + Allantoin | cytosol_0 | - | unknown gene | -
rxn10308_c0: myristoyl-lipoteichoic acid synthesis (n=24), linked, N-acetylglucosamine substituted | 24 UDP-N-acetylglucosamine + Myristoyllipoteichoic acid (n=24), linked, unsubstituted <-> 24 UDP + Myristoyllipoteichoic acid (n=24), linked, N-acetyl-D-glucosamine | cytosol_0 | 2.7.8.- | Latilactobacillus_curvatus_ELA204092__testmultiplegenomes.RAST.CDS.385 | -
rxn10255_c0: isotetradecanoyl-Diacylglycerol kinase | ATP + 1,2-Diisotetradecanoyl-sn-glycerol <-> ADP + 1,2-diisotetradecanoyl-sn-glycerol 3-phosphate | cytosol_0 | 2.7.1.107 | Latilactobacillus_curvatus_ELA204092__testmultiplegenomes.RAST.CDS.1449 | -
rxn10222_c0: isotetradecanoyl-phosphatidate cytidylyltransferase | CTP + 1,2-diisotetradecanoyl-sn-glycerol 3-phosphate -> PPi + H+ + CDP-1,2-diisotetradecanoylglycerol | cytosol_0 | 2.7.7.41 | Latilactobacillus_curvatus_ELA204092__testmultiplegenomes.RAST.CDS.1214 | -
rxn10312_c0: isotetradecanoyl-lipoteichoic acid synthesis (n=24), linked, N-acetylglucosamine substituted | 24 UDP-N-acetylglucosamine + Isotetradecanoyllipoteichoic acid (n=24), linked, unsubstituted <-> 24 UDP + Isotetradecanoyllipoteichoic acid (n=24), linked, N-acetyl-D-glucosamine | cytosol_0 | 2.7.8.- | Latilactobacillus_curvatus_ELA204092__testmultiplegenomes.RAST.CDS.385 | -
rxn08295_c0: diacylglycerol kinase (n-C14:0) | ATP + 1,2-Diacyl-sn-glycerol ditetradecanoyl -> ADP + 1,2-ditetradecanoyl-sn-glycerol 3-phosphate | cytosol_0 | 2.7.1.107 | Latilactobacillus_curvatus_ELA204092__testmultiplegenomes.RAST.CDS.1449 | -
rxn08307_c0: CDP-diacylglycerol synthetase (n-C14:0) | CTP + 1,2-ditetradecanoyl-sn-glycerol 3-phosphate -> PPi + H+ + CDP-1,2-ditetradecanoylglycerol | cytosol_0 | 2.7.7.41 | Latilactobacillus_curvatus_ELA204092__testmultiplegenomes.RAST.CDS.1214 | -
rxn08298_c0: diacylglycerol kinase (n-C16:1) | ATP + 1,2-Diacyl-sn-glycerol dihexadec-9-enoyl -> ADP + 1,2-dihexadec-9-enoyl-sn-glycerol 3-phosphate | cytosol_0 | 2.7.1.107 | Latilactobacillus_curvatus_ELA204092__testmultiplegenomes.RAST.CDS.1449 | -
rxn08310_c0: CDP-diacylglycerol synthetase (n-C16:1) | CTP + 1,2-dihexadec-9-enoyl-sn-glycerol 3-phosphate -> PPi + H+ + CDP-1,2-dihexadec-9-enoylglycerol | cytosol_0 | 2.7.7.41 | Latilactobacillus_curvatus_ELA204092__testmultiplegenomes.RAST.CDS.1214 | -
rxn42230_c0 | 2 ATP + Reduced-Flavoproteins + 2 Cbi(II) <-> 3 H+ + 2 Triphosphate + 2 Adenosyl cobinamide + Oxidized-Flavoproteins | cytosol_0 | 2.5.1.17 | Latilactobacillus_curvatus_ELA204092__testmultiplegenomes.RAST.CDS.558 | -
rxn10052_c0: adenylate kinase (Inorganic triphosphate) | AMP + Triphosphate <-> ADP + PPi | cytosol_0 | - | Latilactobacillus_curvatus_ELA204092__testmultiplegenomes.RAST.CDS.768 | -
rxn23589_c0: RXN-13329 | NH3 + Glyoxalate -> H2O + Iminoglycine | cytosol_0 | - | unknown gene | -
rxn08502_e0: enterobactin Fe(III) binding (spontaneous) | Enterobactin + fe3 -> Fe-enterochlin | extracellular_0 | - | unknown gene | -
rxn12225_c0: 2-octaprenylphenol hydroxylase | 2 2-Octaprenylphenol + O2 -> 2 2-Octaprenyl-6-hydroxyphenol | cytosol_0 | - | unknown gene | -
rxn02898_c0: O-Succinylbenzoyl-CoA 1,4-dihydroxy-2-naphthoate-lyase | Succinylbenzoyl-CoA -> 1-4-Dihydroxy-2-naphthoate + CoA | cytosol_0 | 4.1.3.36 | unknown gene | -
rxn04675_c0: menaquinone biosynthesis protein related | Isochorismate + 2-Oxoglutarate + H+ -> CO2 + Pyruvate + SHCHC | cytosol_0 | 2.5.1.64, 4.1.1.71, 4.1.3.- | unknown gene | -
rxn08708_c0: LPS heptose kinase I (LPS core synthesis) | heptosyl-heptosyl-kdo2-lipidA + ATP -> 4 H+ + ADP + phospho-heptosyl-heptosyl-kdo2-lipidA | cytosol_0 | - | unknown gene | -
rxn08712_c0: heptosyltransferase III (LPS core synthesis) | ADP-L-glycero-D-manno-heptose + phospho-heptosyl-heptosyl-kdo2-lipidA -> ADP + heptosyl-phospho-heptosyl-heptosyl-kdo2-lipidA | cytosol_0 | - | unknown gene | -
rxn08709_c0: LPS heptose kinase II (LPS core synthesis) | ATP + heptosyl-phospho-heptosyl-heptosyl-kdo2-lipidA -> phospho-heptosyl-phospho-heptosyl-heptosyl-kdo2-lipidA + H+ + ADP | cytosol_0 | - | unknown gene | -
rxn08954_c0: 3-deoxy-D-manno-octulosonic acid transferase III (LPS core biosynthesis) | phospho-heptosyl-phospho-heptosyl-heptosyl-kdo2-lipidA + CMP-KDO -> kdo-phospho-heptosyl-phospho-heptosyl-heptosyl-kdo2-lipidA + H+ + CMP | cytosol_0 | - | unknown gene | -
rxn09225_c0: rhamnosyltransferase I (LPS core biosynthesis) | 4 H+ + kdo-phospho-heptosyl-phospho-heptosyl-heptosyl-kdo2-lipidA + dTDP-rhamnose -> inner core oligosaccharide lipid A + dTDP | cytosol_0 | - | unknown gene | -
rxn08618_c0: glucosyltransferase I (LPS core synthesis) | UDP-glucose + inner core oligosaccharide lipid A -> glucosyl-inner core oligosaccharide lipid A + 4 H+ + UDP | cytosol_0 | - | unknown gene | -
rxn08583_c0: galactosyltransferase I (LPS core synthesis) | UDP-glucose + glucosyl-inner core oligosaccharide lipid A -> UDP + galactosyl-glucosyl-inner core oligosaccharide lipid A | cytosol_0 | - | unknown gene | -
rxn08619_c0: glucosyltransferase II (LPS core synthesis) | galactosyl-glucosyl-inner core oligosaccharide lipid A + UDP-glucose -> UDP + glucosyl-galactosyl-glucosyl-inner core oligosaccharide lipid A | cytosol_0 | - | unknown gene | -
rxn08620_c0: glucosyltransferase III (LPS core synthesis) | UDP-glucose + glucosyl-galactosyl-glucosyl-inner core oligosaccharide lipid A -> UDP + glucosyl-glucosyl-galactosyl-glucosyl-inner core oligosaccharide lipid A | cytosol_0 | - | unknown gene | -
rxn08713_c0: heptosyltransferase IV (LPS core synthesis) | ADP-L-glycero-D-manno-heptose + glucosyl-glucosyl-galactosyl-glucosyl-inner core oligosaccharide lipid A -> core oligosaccharide lipid A + ADP | cytosol_0 | - | unknown gene | -
rxn13149_c0: Hypothetical enzyme | 2 O2 + 2 CoA + Pimeloyl-CoA + 2 CO2 -> 2 H2O + 3 Malonyl-CoA + 2 H+ | cytosol_0 | - | unknown gene | -
rxn00137_c0: Adenosine 3 5 bisphosphate 3 phosphohydrolase | Adenosine 3-5-bisphosphate + H2O -> AMP + Phosphate | cytosol_0 | 3.1.3.7 | unknown gene | -